Pathway: beta-Alanine metabolism - Acinetobacter baumannii BJAB07104
KEGG pathway abj00410
Organism: Acinetobacter baumannii BJAB07104 (Prokaryotes > Bacteria > other Gammaproteobacteria > Acinetobacter)
Derived from the reference map by orthology, which does not show that the pathway is active here.
Class: Metabolism > Metabolism of other amino acids

Reactions
Propanoyl-CoA <=> Propenoyl-CoA. Electron-transferring flavoprotein + Propanoyl-CoA <=> Reduced electron-transferring flavoprotein + Propenoyl-CoA (R04432, EC 1.3.8.1). Catalysed by butyryl-CoA dehydrogenase: BJAB07104_00141.
Propenoyl-CoA <=> 3-Hydroxypropionyl-CoA. 3-Hydroxypropionyl-CoA <=> Propenoyl-CoA + H2O (R03045, EC 4.2.1.17). Catalysed by enoyl-CoA hydratase: BJAB07104_00142, BJAB07104_01505, BJAB07104_02366; 3-hydroxyacyl-CoA dehydrogenase / enoyl-CoA hydratase / 3-hydroxybutyryl-CoA epimerase: BJAB07104_03189; 3-hydroxyacyl-CoA dehydrogenase / enoyl-CoA hydratase / 3-hydroxybutyryl-CoA epimerase / enoyl-CoA isomerase: BJAB07104_00365.
3-Oxopropanoate => Acetyl-CoA. 3-Oxopropanoate + CoA + NAD+ <=> Acetyl-CoA + CO2 + NADH + H+ (R00705, EC 1.2.1.18, 1.2.1.27). Catalysed by malonate-semialdehyde dehydrogenase (acetylating) / methylmalonate-semialdehyde dehydrogenase: BJAB07104_00138, BJAB07104_02595, BJAB07104_02773.
3-Oxopropanoate => Acetyl-CoA. 3-Oxopropanoate + CoA + NADP+ <=> Acetyl-CoA + CO2 + NADPH + H+ (R00706, EC 1.2.1.18). Catalysed by malonate-semialdehyde dehydrogenase (acetylating) / methylmalonate-semialdehyde dehydrogenase: BJAB07104_00138, BJAB07104_02595, BJAB07104_02773.
3-Oxopropanoate <=> beta-Alanine. L-Alanine + 3-Oxopropanoate <=> Pyruvate + beta-Alanine (R00907, EC 2.6.1.18). Catalysed by beta-alanine--pyruvate transaminase: BJAB07104_02596.
beta-Alanine <=> 3-Oxopropanoate. beta-Alanine + 2-Oxoglutarate <=> 3-Oxopropanoate + L-Glutamate (R00908, EC 2.6.1.19). Catalysed by 4-aminobutyrate aminotransferase: BJAB07104_03570.
beta-Alanine => Pantothenate. ATP + (R)-Pantoate + beta-Alanine <=> AMP + Diphosphate + Pantothenate (R02473, EC 6.3.2.1). Catalysed by pantoate--beta-alanine ligase: BJAB07104_00636.
L-Aspartate => beta-Alanine. L-Aspartate <=> beta-Alanine + CO2 (R00489, EC 4.1.1.11). Catalysed by aspartate 1-decarboxylase: BJAB07104_00834.
3-Aminopropanal => beta-Alanine. 3-Aminopropanal + NAD+ + H2O <=> beta-Alanine + NADH + H+ (R00904, EC 1.2.1.3). Catalysed by aldehyde dehydrogenase (NAD+): BJAB07104_02767.
4-Aminobutyraldehyde => 4-Aminobutanoate. 4-Aminobutyraldehyde + NAD+ + H2O <=> 4-Aminobutanoate + NADH + H+ (R02549, EC 1.2.1.3). Catalysed by aldehyde dehydrogenase (NAD+): BJAB07104_02767.
1,3-Diaminopropane => 3-Aminopropanal. 1,3-Diaminopropane + Oxygen + H2O <=> 3-Aminopropanal + Ammonia + Hydrogen peroxide (R03139, EC 1.4.3.21). Catalysed by primary-amine oxidase: BJAB07104_01773.
